Path2Models BMID000000140839: Reactions with no subsystem (part 1 of 6)
Organism: Shewanella piezotolerans (strain WP3 / JCM 13877)
863 reactions and 671 genes.

reaction | equation | compartment | EC | gene rule | PMID
MNXR17316_i: R07462 | C15814 ⇌ C15815 | intracellular | 2.7.7.73 | swp_2332 | -
MNXR17319_i: R07465 | 2-iminoacetate + C15815 + L-tyrosine zwitterion ⇌ 4-methyl-5-(2-phosphonatooxyethyl)thiazole(2-) | intracellular | - | swp_2335 | -
MNXR17318_i: R07464 | 4-methyl-5-(2-phosphonatooxyethyl)thiazole(2-) ⇌ C15815 + 1-deoxy-D-xylulose 5-phosphate(2-) + L-tyrosine zwitterion | intracellular | - | swp_2335 or swp_2336 | -
MNXR24802_i | 2-iminoacetate + 1-deoxy-D-xylulose 5-phosphate(2-) + a thiocarboxy-adenylated-[ThiS-Protein] ⇌ a ThiS sulfur-carrier protein + 2 H2O + (R,Z)- 2-(2-carboxy-4-methylthiazol-5(2H)-ylidene)ethyl phosphate | intracellular | 2.8.1.10 | - | -
MNXR24017_i | diphosphate(3-) + a carboxy-adenylated-[ThiS sulfur-carrier protein] ⇌ a ThiS sulfur-carrier protein + ATP | intracellular | 2.7.7.73 | - | -
MNXR62641_i | 2 H(+) + 2-Methyl-4-amino-5-hydroxymethylpyrimidine diphosphate + (R,Z)- 2-(2-carboxy-4-methylthiazol-5(2H)-ylidene)ethyl phosphate ⇌ diphosphate(3-) + CO(2) + thiamine(1+) monophosphate(2-) | intracellular | 2.5.1.3 | MetaCyc_GH6V_2275_MONOMER | -
MNXR48459_i: 3-methyl-2-oxobutanoate:[dihydrolipoyllysine-residue (2-methylpropanoyl)transferase] lipoyllysine 2-oxidoreductase (decarboxylating, acceptor-2-methylpropanoylating) | H(+) + 3-methyl-2-oxobutanoate + Enzyme N6-(lipoyl)lysine ⇌ CO(2) + [Dihydrolipoyllysine-residue (2-methylpropanoyl)transferase] S-(2-methylpropanoyl)dihydrolipoyllysine | intracellular | 1.2.4.4 | swp_2605 or swp_2606 | -
MNXR48658_i: (S)-3-Methyl-2-oxopentanoate:[dihydrolipoyllysine-residue (2-methylpropanoyl)transferase] lipoyllysine 2-oxidoreductase (decarboxylating, acceptor-2-methylpropanoylating) | H(+) + (S)-3-methyl-2-oxovalerate + Enzyme N6-(lipoyl)lysine ⇌ CO(2) + [Dihydrolipoyllysine-residue (2-methylpropanoyl)transferase] S-(2-methylbutanoyl)dihydrolipoyllysine | intracellular | 1.2.4.4 | swp_2605 or swp_2606 | -
MNXR48460_i: 4-methyl-2-oxopentanoate:[dihydrolipoyllysine-residue (2-methylpropanoyl)transferase] lipoyllysine 2-oxidoreductase (decarboxylating, acceptor-2-methylpropanoylating) | H(+) + 4-methyl-2-oxopentanoate + Enzyme N6-(lipoyl)lysine ⇌ CO(2) + [Dihydrolipoyllysine-residue (2-methylpropanoyl)transferase] S-(3-methylbutanoyl)dihydrolipoyllysine | intracellular | 1.2.4.4 | swp_2605 or swp_2606 | -
MNXR4132_i: pyruvate:NAD+ 2-oxidoreductase (CoA-acetylating) | CoA + pyruvate + NAD(+) ⇌ NADH(2-) + CO(2) + acetyl-CoA(4-) | intracellular | 1.2.1.-, 1.2.1.51, 1.2.4.1, 1.8.1.4, 2.3.1.12 | swp_1952 or swp_4749 or swp_4751 or swp_4752 or MetaCyc_GH6V_4601_MONOMER | -
MNXR48676_i: Acetyl-CoA:carbon-dioxide ligase (ADP-forming) | acetyl-CoA(4-) + Carboxybiotin-carboxyl-carrier protein ⇌ malonyl-CoA(5-) + Holo-[carboxylase] | intracellular | 6.4.1.2 | swp_4618 | -
MNXR48675_i: biotin-carboxyl-carrier-protein:carbon-dioxide ligase (ADP-forming) | ATP + bicarbonate + Holo-[carboxylase] ⇌ Carboxybiotin-carboxyl-carrier protein + ADP + phosphate | intracellular | 6.3.4.14 | swp_4618 | -
MNXR7792_i: Acetyl-CoA:chloramphenicol O3-acetyltransferase | CoA + chloramphenicol 3-acetate ⇌ acetyl-CoA(4-) + chloramphenicol | intracellular | 2.3.1.28 | MetaCyc_GH6V_3670_MONOMER or MetaCyc_GH6V_3886_MONOMER | -
MNXR61853_i | CoA + a [methyl-Co(III) corrinoid Fe-S protein] + carbon monoxide ⇌ acetyl-CoA(4-) + a [Co(I) corrinoid Fe-S protein] | intracellular | 2.3.1.169 | - | -
MNXR20546_i | 5-methyltetrahydrofolate(2-) + a [Co(I) corrinoid Fe-S protein] ⇌ (6S)-5,6,7,8-tetrahydrofolate + a [methyl-Co(III) corrinoid Fe-S protein] | intracellular | 2.1.1.258 | - | -
MNXR18591_i: R09093 | (6R)-5,10-methylenetetrahydrofolate + H2O ⇌ formaldehyde + (6S)-5,6,7,8-tetrahydrofolate | intracellular | - | - | -
MNXR4427_i: methanol:hydrogen-peroxide oxidoreductase | 2 H2O + formaldehyde ⇌ methanol + hydrogen peroxide | intracellular | 1.11.1.21, 1.11.1.6, 1.11.1.7 | swp_4429 | -
MNXR62209_i | H2O + methyl (-)-jasmonate ⇌ H(+) + methanol + jasmonate | intracellular | 3.1.1.1 | MetaCyc_GH6V_2787_MONOMER or MetaCyc_GH6V_2043_MONOMER | -
MNXR24752_i | H(+) + methanol + salicylate ⇌ methyl salicylate + H2O | intracellular | 3.1.1.1 | MetaCyc_GH6V_2787_MONOMER or MetaCyc_GH6V_2043_MONOMER | -
MNXR21002_i | H(+) + methanol + indole-3-acetate ⇌ methyl indole-3-acetate + H2O | intracellular | 3.1.1.1 | MetaCyc_GH6V_2787_MONOMER or MetaCyc_GH6V_2043_MONOMER | -
MNXR62022_i | methanol + peptidyl-glutamate ⇌ a protein-L-glutamate--O5-methyl-ester + H2O | intracellular | 3.1.1.61 | MetaCyc_GH6V_1353_MONOMER or MetaCyc_GH6V_1488_MONOMER or MetaCyc_GH6V_1491_MONOMER | -
MNXR61903_i | S-adenosyl-L-methionine + peptidyl-glutamate ⇌ a protein-L-glutamate--O5-methyl-ester + S-adenosyl-L-homocysteine | intracellular | 2.1.1.80 | MetaCyc_GH6V_1445_MONOMER | -
MNXR62408_i | H(+) + 2-O-methylguanosine2251 in 23S rRNA + S-adenosyl-L-homocysteine ⇌ guanosine2251 in 23S rRNA + S-adenosyl-L-methionine | intracellular | 2.1.1.185 | MetaCyc_GH6V_685_MONOMER | -
MNXR57578_i | 2 H(+) + 2-iminoacetate + 5'-deoxyadenosine + L-methionine zwitterion + 4-methylphenol + an oxidized electron acceptor ⇌ S-adenosyl-L-methionine + AH2 + L-tyrosine zwitterion | intracellular | 4.1.99.19 | MetaCyc_GH6V_2280_MONOMER | -
MNXR56677_i: succinate:acceptor oxidoreductase | AH2 + fumarate(2-) ⇌ succinate(2-) + an oxidized electron acceptor | intracellular | 1.3.99.1 | swp_0428 or swp_0429 or swp_0430 or swp_0431 or swp_2950 or swp_2952 or swp_2953 or swp_2955 or swp_4352 or MetaCyc_GH6V_2893_MONOMER or MetaCyc_GH6V_2894_MONOMER or MetaCyc_GH6V_419_MONOMER or MetaCyc_GH6V_420_MONOMER or MetaCyc_GH6V_421_MONOMER or MetaCyc_GH6V_422_MONOMER or MetaCyc_GH6V_4221_MONOMER | -
MNXR63289_i | H(+) + 2-acetyllactate + an oxidized electron acceptor ⇌ CO(2) + butane-2,3-dione + AH2 | intracellular | - | - | -
MNXR62255_i | 2 H(+) + ascorbate + an oxidized electron acceptor ⇌ AH2 + Ascorbate radical | intracellular | - | - | -
MNXR56309_i: NADH:acceptor oxidoreductase | H(+) + NADH(2-) + an oxidized electron acceptor ⇌ AH2 + NAD(+) | intracellular | 1.6.99.3, 1.6.99.5 | MetaCyc_GH6V_1249_MONOMER or MetaCyc_GH6V_2065_MONOMER or MetaCyc_GH6V_3904_MONOMER | -
MNXR61178_i: ammonia monooxygenase | H2O + hydroxylamine + an oxidized electron acceptor ⇌ NH4(+) + AH2 + dioxygen | intracellular | 1.14.99.39 | - | -
MNXR63686_i | H(+) + 2-dehydro-L-idonate + AH2 ⇌ L-sorbosone 2,6-lactone + H2O + an oxidized electron acceptor | intracellular | 1.1.1.- | MetaCyc_GH6V_743_MONOMER or MetaCyc_GH6V_4166_MONOMER | -
MNXR63616_i | L-xylo-hexos-2-ulose ⇌ L-sorbosone 2,6-lactone | intracellular | - | - | -
MNXR63618_i | H(+) + ascorbate + AH2 ⇌ L-sorbosone 1,4-lactone + an oxidized electron acceptor | intracellular | - | MetaCyc_GH6V_743_MONOMER or MetaCyc_GH6V_4166_MONOMER | -
MNXR63617_i | L-xylo-hexos-2-ulose ⇌ L-sorbosone 1,4-lactone | intracellular | - | - | -
MNXR63485_i | AH2 + poly(sulfide) macromolecule ⇌ poly(sulfide) macromolecule + hydrogen sulfide + an oxidized electron acceptor | intracellular | 1.97.1.3 | MetaCyc_GH6V_1193_MONOMER or MetaCyc_GH6V_1194_MONOMER or MetaCyc_GH6V_1195_MONOMER or MetaCyc_GH6V_3998_MONOMER | -
MNXR37787_i | H(+) + poly(sulfide) macromolecule ⇌ elemental sulfur + hydrogen sulfide | intracellular | - | - | -
MNXR24790_i | elemental sulfur + glutathione ⇌ S-sulfanylglutathionate(1-) | intracellular | - | - | -
MNXR37333_i | 2 H(+) + 2 S-sulfanylglutathionate(1-) ⇌ bisorganyltrisulfane + hydrogen sulfide | intracellular | - | - | -
MNXR63990_i | 2 5'-deoxyadenosine + 2 L-methionine zwitterion + a [lipoyl-carrier protein] N6-lipoyl-L-lysine ⇌ 2 S-adenosyl-L-methionine + a [lipoyl-carrier protein] N6-octanoyl-L-lysine + 2 hydrogen sulfide | intracellular | 2.8.1.8 | MetaCyc_GH6V_3820_MONOMER | -
MNXR63877_i | ATP + octanoate + lipoylprotein ⇌ diphosphate(3-) + AMP + a [lipoyl-carrier protein] N6-octanoyl-L-lysine | intracellular | - | - | -
MNXR63989_i | an octanoyl-[acp] + lipoylprotein ⇌ a [lipoyl-carrier protein] N6-octanoyl-L-lysine + holo-[acyl-carrier protein] | intracellular | 2.3.1.181 | MetaCyc_GH6V_3819_MONOMER | -
MNXR37201_i | holo-[acyl-carrier protein] + Kdo2-lipid A(6-) ⇌ (KDO)2-(lauroyl)-lipid IVA + a myristoyl-[acp] | intracellular | 2.3.1.- | MetaCyc_GH6V_806_MONOMER or MetaCyc_GH6V_2946_MONOMER | -
MNXR37202_i | (KDO)2-(palmitoleoyl-myristoyl)-lipid A + holo-[acyl-carrier protein] ⇌ a myristoyl-[acp] + (KDO)2-(palmitoleoyl)-lipid IVA | intracellular | 2.3.1.- | MetaCyc_GH6V_2946_MONOMER | -
MNXR63797_i | H(+) + a myristoyl-[acp] + malonyl-CoA ⇌ CoA + CO(2) + a 3-oxo-palmitoyl-[acp] | intracellular | 2.3.1.41 | MetaCyc_GH6V_285_MONOMER or MetaCyc_GH6V_288_MONOMER or MetaCyc_GH6V_1920_MONOMER or MetaCyc_GH6V_2976_MONOMER or MetaCyc_GH6V_2981_MONOMER or MetaCyc_GH6V_3047_MONOMER or MetaCyc_GH6V_3253_MONOMER | -
MNXR23882_i | H(+) + NADPH + a 3-oxo-palmitoyl-[acp] ⇌ an (R)-3-hydroxypalmitoyl-[acp] + NADP(+) | intracellular | 1.1.1.100 | MetaCyc_GH6V_4233_MONOMER | -
MNXR20008_i | H2O + a trans hexadecenoyl-[acp] ⇌ an (R)-3-hydroxypalmitoyl-[acp] | intracellular | 4.2.1.59 | - | -
MNXR62989_i | H(+) + NADPH + 3-oxo-docosapentaenoyl-CoA ⇌ NADP(+) + 3-hydroxy-docosapentaenoyl-CoA | intracellular | 1.1.1.100 | MetaCyc_GH6V_4233_MONOMER or MetaCyc_GH6V_286_MONOMER or MetaCyc_GH6V_2979_MONOMER or MetaCyc_GH6V_3297_MONOMER | -
MNXR21506_i | H(+) + a 3-oxo-glutaryl-[acp] methyl ester + NADPH ⇌ a 3R-hydroxyglutaryl-[acp] methyl ester + NADP(+) | intracellular | 1.1.1.100 | MetaCyc_GH6V_286_MONOMER or MetaCyc_GH6V_2979_MONOMER or MetaCyc_GH6V_3297_MONOMER | -
MNXR21507_i | a 3R-hydroxyglutaryl-[acp] methyl ester ⇌ an enoylglutaryl-[acp] methyl ester + H2O | intracellular | 4.2.1.59 | - | -
MNXR21508_i | H(+) + an enoylglutaryl-[acp] methyl ester + NADPH ⇌ a glutaryl-[acp] methyl ester + NADP(+) | intracellular | 1.3.1.10 | - | -
MNXR37413_i | a 3-oxo-pimelyl-[acp] methyl ester + CO(2) + holo-[acyl-carrier protein] ⇌ a glutaryl-[acp] methyl ester + a malonyl-[acp] | intracellular | 2.3.1.41 | MetaCyc_GH6V_285_MONOMER or MetaCyc_GH6V_288_MONOMER or MetaCyc_GH6V_1920_MONOMER or MetaCyc_GH6V_2976_MONOMER or MetaCyc_GH6V_2981_MONOMER or MetaCyc_GH6V_3047_MONOMER or MetaCyc_GH6V_3253_MONOMER | -
MNXR64084_i | a cis-delta15-C34:1-[acp] + a malonyl-[acp] ⇌ a cis-delta17-3-oxo-C36:1-[acp] + CO(2) + holo-[acyl-carrier protein] | intracellular | 2.3.1.41 | MetaCyc_GH6V_285_MONOMER or MetaCyc_GH6V_288_MONOMER or MetaCyc_GH6V_1920_MONOMER or MetaCyc_GH6V_2976_MONOMER or MetaCyc_GH6V_2981_MONOMER or MetaCyc_GH6V_3047_MONOMER or MetaCyc_GH6V_3253_MONOMER | -
MNXR64086_i | H(+) + a cis-delta17-3-oxo-C36:1-[acp] + NADPH ⇌ a cis-delta17-3-hydroxyC36:1-[acp] + NADP(+) | intracellular | 1.1.1.100 | MetaCyc_GH6V_4233_MONOMER | -
MNXR19616_i | H(+) + NADPH + a 3-oxoacyl-[acp] ⇌ NADP(+) + a (3R)-3-hydroxyacyl-[acyl-carrier protein] | intracellular | 1.1.1.100 | MetaCyc_GH6V_4233_MONOMER or MetaCyc_GH6V_286_MONOMER or MetaCyc_GH6V_2979_MONOMER or MetaCyc_GH6V_3297_MONOMER | -
MNXR19611_i | H2O + a trans-2-enoyl-[acyl-carrier protein] ⇌ a (3R)-3-hydroxyacyl-[acyl-carrier protein] | intracellular | 4.2.1.59 | - | -
MNXR23888_i | H(+) + a 3-oxo-petroslinoyl-[acp] + NADPH ⇌ a (R)-3-hydroxypetroselinoyl-[acp] + NADP(+) | intracellular | 1.1.1.100 | MetaCyc_GH6V_4233_MONOMER | -
MNXR64039_i | H(+) + a cis-delta13-3-oxo-C32:1-[acp] + NADPH ⇌ a cis-delta13-3-hydroxyC32:1-[acp] + NADP(+) | intracellular | 1.1.1.100 | MetaCyc_GH6V_4233_MONOMER | -
MNXR64051_i | H(+) + a cis-delta15-3-oxo-C34:1-[acp] + NADPH ⇌ a cis-delta15-3-hydroxyC34:1-[acp] + NADP(+) | intracellular | 1.1.1.100 | MetaCyc_GH6V_4233_MONOMER | -
MNXR64059_i | H(+) + a cis,cis-delta19,37-3-oxo-C56:2-[acp] + NADPH ⇌ a cis,cis-delta19,37-3-hydroxy-C56:2-[acp] + NADP(+) | intracellular | 1.1.1.100 | MetaCyc_GH6V_4233_MONOMER or MetaCyc_GH6V_286_MONOMER or MetaCyc_GH6V_2979_MONOMER or MetaCyc_GH6V_3297_MONOMER | -
MNXR64065_i | H(+) + a cis,cis-delta15,27-3-oxo-C46:2-[acp] + NADPH ⇌ a cis,cis-delta15,27-3-hydroxyC46:2-[acp] + NADP(+) | intracellular | 1.1.1.100 | MetaCyc_GH6V_4233_MONOMER or MetaCyc_GH6V_286_MONOMER or MetaCyc_GH6V_2979_MONOMER or MetaCyc_GH6V_3297_MONOMER | -
MNXR64073_i | H(+) + a cis,cis-delta9,27-3-oxo-C46:2-[acp] + NADPH ⇌ a cis,cis-delta9,27-3-hydroxyC46:2-[acp] + NADP(+) | intracellular | 1.1.1.100 | MetaCyc_GH6V_4233_MONOMER or MetaCyc_GH6V_286_MONOMER or MetaCyc_GH6V_2979_MONOMER or MetaCyc_GH6V_3297_MONOMER | -
MNXR64052_i | H(+) + a cis-delta7-3-oxo-C26:1-[acp] + NADPH ⇌ a cis-delta7-3-hydroxyC26:1-[acp] + NADP(+) | intracellular | 1.1.1.100 | MetaCyc_GH6V_4233_MONOMER | -
MNXR23878_i | H(+) + NADPH + a 3-oxo-myristoyl-[acp] ⇌ NADP(+) + an (3R)-3-hydroxymyristoyl-[acp] | intracellular | 1.1.1.100 | MetaCyc_GH6V_4233_MONOMER | -
MNXR38093_i | H(+) + UDP-2,3-bis(3-hydroxytetradecanoyl)-D-glucosamine(2-) + holo-[acyl-carrier protein] ⇌ UDP-3-O-[(3R)-3-hydroxytetradecanoyl]-D-glucosamine(1-) + an (3R)-3-hydroxymyristoyl-[acp] | intracellular | 2.3.1.191 | MetaCyc_GH6V_3420_MONOMER | -
MNXR23879_i | H2O + a trans tetradec-2-enoyl-[acp] ⇌ an (3R)-3-hydroxymyristoyl-[acp] | intracellular | 4.2.1.59 | MetaCyc_GH6V_3419_MONOMER | -
MNXR38095_i | UDP-N-acetyl-alpha-D-glucosamine(2-) + an (3R)-3-hydroxymyristoyl-[acp] ⇌ UDP-3-O-[(3R)-3-hydroxytetradecanoyl]-N-acetyl-alpha-D-glucosamine + holo-[acyl-carrier protein] | intracellular | 2.3.1.129 | MetaCyc_GH6V_3418_MONOMER | -
MNXR63931_i | a 1,2-diacylglycerol-3-phosphate + holo-[acyl-carrier protein] ⇌ 1-acyl-sn-glycerol 3-phosphate + a 2,3,4-saturated fatty acyl-[acp] | intracellular | 2.3.1.51 | MetaCyc_GH6V_543_MONOMER | -
MNXR61131_i: acyl-ACP:1-acyl-sn-glycerol-3-phosphate 2-O-acyltransferase | a 1,2-diacylglycerol-3-phosphate + holo-[acyl-carrier protein] ⇌ 1-acyl-sn-glycerol 3-phosphate + acyl-[acyl-carrier protein] | intracellular | 2.3.1.51 | MetaCyc_GH6V_543_MONOMER | -
MNXR61130_i: acyl-ACP:sn-glycerol-3-phosphate 1-O-acyltransferase | sn-glycerol 3-phosphate(2-) + acyl-[acyl-carrier protein] ⇌ 1-acyl-sn-glycerol 3-phosphate + holo-[acyl-carrier protein] | intracellular | 2.3.1.15 | MetaCyc_GH6V_1075_MONOMER or MetaCyc_GH6V_2982_MONOMER or MetaCyc_GH6V_4666_MONOMER | -
MNXR38007_i | 1-palmitoyl-sn-glycerol 3-phosphate + a palmitoyl-[acp] ⇌ dipalmitoyl phosphatidate + holo-[acyl-carrier protein] | intracellular | 2.3.1.51 | MetaCyc_GH6V_543_MONOMER | -
MNXR37315_i | a 3-oxo-cis-Δ7-tetradecenoyl-[acp] + CO(2) + holo-[acyl-carrier protein] ⇌ a cis-Δ5-dodecenoyl-[acp] + a malonyl-[acp] | intracellular | 2.3.1.41 | MetaCyc_GH6V_285_MONOMER or MetaCyc_GH6V_288_MONOMER or MetaCyc_GH6V_1920_MONOMER or MetaCyc_GH6V_2976_MONOMER or MetaCyc_GH6V_2981_MONOMER or MetaCyc_GH6V_3047_MONOMER or MetaCyc_GH6V_3253_MONOMER | -
MNXR24132_i | H(+) + a trans-Δ3-cis-Δ5-dodecenoyl-[acp] + NADPH ⇌ a cis-Δ5-dodecenoyl-[acp] + NADP(+) | intracellular | 1.3.1.10 | - | -
MNXR24130_i | H(+) + a 3-oxo-cis-Δ5-dodecenoyl-[acp] + NADPH ⇌ a 3R-hydroxy cis Δ5-dodecenoyl-[acp] + NADP(+) | intracellular | 1.1.1.100 | MetaCyc_GH6V_4233_MONOMER or MetaCyc_GH6V_286_MONOMER or MetaCyc_GH6V_2979_MONOMER or MetaCyc_GH6V_3297_MONOMER | -
MNXR24131_i | a trans-Δ3-cis-Δ5-dodecenoyl-[acp] + H2O ⇌ a 3R-hydroxy cis Δ5-dodecenoyl-[acp] | intracellular | 4.2.1.59 | - | -
MNXR64011_i | H(+) + a cis,cis-delta13,31-3-oxo-C50:2-[acp] + NADPH ⇌ a cis,cis-delta13,31-3-hydroxy C50:2-[acp] + NADP(+) | intracellular | 1.1.1.100 | MetaCyc_GH6V_4233_MONOMER or MetaCyc_GH6V_286_MONOMER or MetaCyc_GH6V_2979_MONOMER or MetaCyc_GH6V_3297_MONOMER | -
MNXR24442_i | NADPH + a 3-oxo-behenoyl-[acp] ⇌ NADP(+) + a (R)-3-hydroxybehenoyl-[acp] | intracellular | 1.1.1.100 | MetaCyc_GH6V_4233_MONOMER or MetaCyc_GH6V_286_MONOMER or MetaCyc_GH6V_2979_MONOMER or MetaCyc_GH6V_3297_MONOMER | -
MNXR23868_i | H(+) + NADPH + a 3-oxo-octanoyl-[acp] ⇌ a (R)-3-hydroxyoctanoyl-[acp] + NADP(+) | intracellular | 1.1.1.100 | MetaCyc_GH6V_4233_MONOMER | -
MNXR20007_i | H2O + a trans oct-2-enoyl-[acp] ⇌ a (R)-3-hydroxyoctanoyl-[acp] | intracellular | 4.2.1.59 | - | -
MNXR64037_i | H(+) + a cis,cis-delta9,21-3-oxo-C40:2-[acp] + NADPH ⇌ a cis,cis-delta9,21-3-hydroxyC40:2-[acp] + NADP(+) | intracellular | 1.1.1.100 | MetaCyc_GH6V_4233_MONOMER or MetaCyc_GH6V_286_MONOMER or MetaCyc_GH6V_2979_MONOMER or MetaCyc_GH6V_3297_MONOMER | -
MNXR23871_i | H(+) + NADPH + a 3-oxo-decanoyl-[acp] ⇌ NADP(+) + an (R)-3-hydroxydecanoyl-[acp] | intracellular | 1.1.1.100 | MetaCyc_GH6V_4233_MONOMER | -
MNXR20342_i | H2O + a trans-Δ2-decenoyl-[acp] ⇌ an (R)-3-hydroxydecanoyl-[acp] | intracellular | 4.2.1.59 | - | -
MNXR64025_i | H(+) + a cis,cis-delta17,35-3-oxo-C54:2-[acp] + NADPH ⇌ a cis,cis-delta17,35-3-hydroxyC54:2-[acp] + NADP(+) | intracellular | 1.1.1.100 | MetaCyc_GH6V_4233_MONOMER or MetaCyc_GH6V_286_MONOMER or MetaCyc_GH6V_2979_MONOMER or MetaCyc_GH6V_3297_MONOMER | -
MNXR64058_i | H(+) + a cis,cis-delta5,17-3-oxo-C36:2-[acp] + NADPH ⇌ a cis,cis-delta5,17-3-hydroxyC36:2[acp] + NADP(+) | intracellular | 1.1.1.100 | MetaCyc_GH6V_4233_MONOMER or MetaCyc_GH6V_286_MONOMER or MetaCyc_GH6V_2979_MONOMER or MetaCyc_GH6V_3297_MONOMER | -
MNXR7361_i: N,N-dimethyl-1,4-phenylenediamine, aniline:NADP+ oxidoreductase | 2 H(+) + 4-(dimethylamino)azobenzene + 2 NADPH ⇌ N,N-dimethyl-1,4-phenylenediamine + 2 NADP(+) + aniline | intracellular | 1.7.1.6 | MetaCyc_GH6V_860_MONOMER | -
MNXR23874_i | H(+) + NADPH + a 3-oxo-dodecanoyl-[acp] ⇌ a (R)-3-hydroxydodecanoyl-[acp] + NADP(+) | intracellular | 1.1.1.100 | MetaCyc_GH6V_4233_MONOMER | -
MNXR23875_i | H2O + a trans dodec-2-enoyl-[acp] ⇌ a (R)-3-hydroxydodecanoyl-[acp] | intracellular | 4.2.1.59 | - | -
MNXR64075_i | H(+) + a cis,cis-delta11,23-3-oxo-C42:2-[acp] + NADPH ⇌ a cis,cis-delta11,23-3-hydroxyC42:2-[acp] + NADP(+) | intracellular | 1.1.1.100 | MetaCyc_GH6V_4233_MONOMER or MetaCyc_GH6V_286_MONOMER or MetaCyc_GH6V_2979_MONOMER or MetaCyc_GH6V_3297_MONOMER | -
MNXR23861_i | H(+) + NADPH + an acetoacetyl-[acp] ⇌ NADP(+) + a (R)-3-hydroxybutanoyl-[acp] | intracellular | 1.1.1.100 | MetaCyc_GH6V_4233_MONOMER or MetaCyc_GH6V_286_MONOMER or MetaCyc_GH6V_2979_MONOMER or MetaCyc_GH6V_3297_MONOMER | -
MNXR20006_i | H2O + a crotonyl-[acp] ⇌ a (R)-3-hydroxybutanoyl-[acp] | intracellular | 4.2.1.59 | - | -
MNXR62733_i | H(+) + NADPH + 3-oxo-eicosatrienoyl-CoA ⇌ NADP(+) + 3-hydroxy-eicosatrienoyl-CoA | intracellular | 1.1.1.100 | MetaCyc_GH6V_4233_MONOMER or MetaCyc_GH6V_286_MONOMER or MetaCyc_GH6V_2979_MONOMER or MetaCyc_GH6V_3297_MONOMER | -
MNXR23864_i | H(+) + NADPH + a 3-oxo-hexanoyl-[acp] ⇌ an (R)-3-hydroxyhexanoyl-[acp] + NADP(+) | intracellular | 1.1.1.100 | MetaCyc_GH6V_4233_MONOMER | -
MNXR23865_i | H2O + a trans hex-2-enoyl-[acp] ⇌ an (R)-3-hydroxyhexanoyl-[acp] | intracellular | 4.2.1.59 | - | -
MNXR20969_i | H(+) + a 3-oxo-cis-Δ9-hexadecenoyl-[acp] + NADPH ⇌ a 3R-hydroxy cis Δ9-hexadecenoyl-[acp] + NADP(+) | intracellular | 1.1.1.100 | MetaCyc_GH6V_4233_MONOMER | -
MNXR20970_i | a 3R-hydroxy cis Δ9-hexadecenoyl-[acp] ⇌ a trans-Δ3-cis-Δ9-hexadecenoyl-[acp] + H2O | intracellular | 4.2.1.59 | - | -
MNXR20971_i | H(+) + a trans-Δ3-cis-Δ9-hexadecenoyl-[acp] + NADPH ⇌ NADP(+) + a palmitoleoyl-[acp] | intracellular | 1.3.1.10 | - | -
MNXR37224_i | (KDO)2-(palmitoleoyl)-lipid IVA + holo-[acyl-carrier protein] ⇌ a palmitoleoyl-[acp] + (KDO)2-lipid IVA | intracellular | 2.3.1.- | - | -
MNXR37888_i | H2O + a palmitoleoyl-[acp] ⇌ H(+) + holo-[acyl-carrier protein] + palmitoleate | intracellular | 3.1.2.14 | - | -
MNXR64009_i | a cis-delta17-C36:1-[acp] + a malonyl-[acp] ⇌ a cis-delta19-3-oxo-C38:1-[acp] + CO(2) + holo-[acyl-carrier protein] | intracellular | 2.3.1.41 | MetaCyc_GH6V_285_MONOMER or MetaCyc_GH6V_288_MONOMER or MetaCyc_GH6V_1920_MONOMER or MetaCyc_GH6V_2976_MONOMER or MetaCyc_GH6V_2981_MONOMER or MetaCyc_GH6V_3047_MONOMER or MetaCyc_GH6V_3253_MONOMER | -
MNXR64012_i | H(+) + a cis-delta19-3-oxo-C38:1-[acp] + NADPH ⇌ a cis-delta19-3-hydroxyC38:1-[acp] + NADP(+) | intracellular | 1.1.1.100 | MetaCyc_GH6V_4233_MONOMER | -
MNXR62742_i | H(+) + NADPH + a 3-oxo-docosapentaenoyl [acp] ⇌ NADP(+) + 3R-hydroxy-docosapentaenoyl [acp] | intracellular | 1.1.1.100 | MetaCyc_GH6V_4233_MONOMER | -
MNXR64056_i | H(+) + a cis,cis-delta7,25-3-oxo-C44:2-[acp] + NADPH ⇌ a cis,cis-delta7,25-3-hydroxyC44:2-[acp] + NADP(+) | intracellular | 1.1.1.100 | MetaCyc_GH6V_4233_MONOMER or MetaCyc_GH6V_286_MONOMER or MetaCyc_GH6V_2979_MONOMER or MetaCyc_GH6V_3297_MONOMER | -
MNXR64080_i | H(+) + a cis-delta5-3-oxo-C24:1-[acp] + NADPH ⇌ a cis-delta5-3-hydroxyC24:1-[acp] + NADP(+) | intracellular | 1.1.1.100 | MetaCyc_GH6V_4233_MONOMER | -
MNXR23932_i | H(+) + a 3-oxo-stearoyl-[acp] + NADPH ⇌ a (R)-3-hydroxystearoyl-[acp] + NADP(+) | intracellular | 1.1.1.100 | MetaCyc_GH6V_4233_MONOMER | -
MNXR23933_i | a trans-octadec-2-enoyl-[acp] + H2O ⇌ a (R)-3-hydroxystearoyl-[acp] | intracellular | 4.2.1.59 | - | -
MNXR64017_i | H(+) + a cis,cis-delta15,33-3-oxo-C52:2-[acp] + NADPH ⇌ a cis,cis-delta15,33-3-hydroxy C52:2-[acp] + NADP(+) | intracellular | 1.1.1.100 | MetaCyc_GH6V_4233_MONOMER or MetaCyc_GH6V_286_MONOMER or MetaCyc_GH6V_2979_MONOMER or MetaCyc_GH6V_3297_MONOMER | -
MNXR64024_i | H(+) + a cis,cis-delta5,23-3-oxo-C42:2-[acp] + NADPH ⇌ a cis,cis-delta5,23-3-hydroxyC42:2-[acp] + NADP(+) | intracellular | 1.1.1.100 | MetaCyc_GH6V_4233_MONOMER or MetaCyc_GH6V_286_MONOMER or MetaCyc_GH6V_2979_MONOMER or MetaCyc_GH6V_3297_MONOMER | -
MNXR62701_i | H(+) + NADPH + selenodiglutathione(2-) ⇌ H(+) + NADP(+) + glutathione + glutathioselenol(1-) | intracellular | - | - | -
MNXR62703_i | H(+) + NADPH + glutathioselenol(1-) ⇌ NADP(+) + glutathione + hydrogen selenide | intracellular | - | - | -
MNXR62674_i | 3 H(+) + selenous acid + AMP + glutathione disulfide(2-) ⇌ 2 H(+) + adenosine 5'-phosphoselenate + 2 glutathione | intracellular | 1.8.4.9 | - | -
MNXR61974_i | H(+) + 2,4-dinitrophenyl-S-glutathione + Cl(-) ⇌ 1-chloro-2,4-dinitrobenzene + glutathione | intracellular | 2.5.1.18 | MetaCyc_GH6V_253_MONOMER or MetaCyc_GH6V_1052_MONOMER or MetaCyc_GH6V_1825_MONOMER or MetaCyc_GH6V_2788_MONOMER or MetaCyc_GH6V_3227_MONOMER or MetaCyc_GH6V_3764_MONOMER or MetaCyc_GH6V_3991_MONOMER or MetaCyc_GH6V_4771_MONOMER or MetaCyc_GH6V_1053_MONOMER or MetaCyc_GH6V_4242_MONOMER or MetaCyc_GH6V_4948_MONOMER | -
MNXR63158_i | glutathione + 4-hydroxynon-2-enal ⇌ 4-hydroxy-2-nonenal-glutathione conjugate | intracellular | 2.5.1.18 | MetaCyc_GH6V_253_MONOMER or MetaCyc_GH6V_1052_MONOMER or MetaCyc_GH6V_1825_MONOMER or MetaCyc_GH6V_2788_MONOMER or MetaCyc_GH6V_3227_MONOMER or MetaCyc_GH6V_3764_MONOMER or MetaCyc_GH6V_3991_MONOMER or MetaCyc_GH6V_4771_MONOMER or MetaCyc_GH6V_1053_MONOMER or MetaCyc_GH6V_4242_MONOMER or MetaCyc_GH6V_4948_MONOMER | -
MNXR20437_i | glutathione + RX ⇌ HX + a glutathione-toxin conjugate | intracellular | 2.5.1.18 | MetaCyc_GH6V_253_MONOMER or MetaCyc_GH6V_1052_MONOMER or MetaCyc_GH6V_1825_MONOMER or MetaCyc_GH6V_2788_MONOMER or MetaCyc_GH6V_3227_MONOMER or MetaCyc_GH6V_3764_MONOMER or MetaCyc_GH6V_3991_MONOMER or MetaCyc_GH6V_4771_MONOMER or MetaCyc_GH6V_1053_MONOMER or MetaCyc_GH6V_4242_MONOMER or MetaCyc_GH6V_4948_MONOMER | -
MNXR20655_i | 2 glutathione + an oxidized glutaredoxin ⇌ glutathione disulfide(2-) + a reduced glutaredoxin | intracellular | 1.8.4.- | - | -
MNXR24028_i | H2O + arsenite(1-) + an oxidized glutaredoxin ⇌ a reduced glutaredoxin + arsenate(2-) | intracellular | 1.20.4.1 | MetaCyc_GH6V_2640_MONOMER or MetaCyc_GH6V_2684_MONOMER | -
MNXR37677_i | purine ribonucleoside + arsenate(2-) ⇌ ribose-1-arsenate + purine nucleobase | intracellular | 2.4.2.1 | MetaCyc_GH6V_451_MONOMER or MetaCyc_GH6V_1187_MONOMER or MetaCyc_GH6V_4300_MONOMER | -
MNXR22786_i | H(+) + ribose-1-arsenate + dihydrolipoate ⇌ lipoate + aldehydo-D-ribose + arsenite(1-) | intracellular | - | MetaCyc_GH6V_2640_MONOMER | -
MNXR6175_i | H2O + uridine ⇌ uracil + aldehydo-D-ribose | intracellular | 3.2.2.3 | MetaCyc_GH6V_3953_MONOMER | -
MNXR24255_i | beta-D-ribose ⇌ aldehydo-D-ribose | intracellular | - | - | -
MNXR20082_i | H2O + adenosine ⇌ adenine + aldehydo-D-ribose | intracellular | 3.2.2.7 | - | -
MNXR24172_i | H2O + guanosine ⇌ aldehydo-D-ribose + guanine | intracellular | 3.2.2.1 | - | -
MNXR62118_i | H(+) + ADP + D-ribose 5-phosphate ⇌ aldehydo-D-ribose + ATP | intracellular | 2.7.1.15 | MetaCyc_GH6V_3703_MONOMER | -
MNXR5507_i | H2O + cytidine ⇌ aldehydo-D-ribose + cytosine | intracellular | 3.2.2.- | - | -
MNXR63854_i | 7-ammoniomethyl-7-deazaguanine + a guanine34 in tRNA ⇌ a 7-aminomethyl-7-deazaguanosine34 in tRNA + guanine | intracellular | 2.4.2.29 | MetaCyc_GH6V_1623_MONOMER | -
MNXR24120_i | 2 H(+) + an epoxyqueuosine34 in tRNA + adenine + L-methionine zwitterion ⇌ a 7-aminomethyl-7-deazaguanosine34 in tRNA + S-adenosyl-L-methionine | intracellular | 2.4.99.17 | MetaCyc_GH6V_1622_MONOMER | -
MNXR57392_i | H(+) + 5-methylcytosine1407 in 16S rRNA + S-adenosyl-L-homocysteine ⇌ cytosine1407 in 16S rRNA + S-adenosyl-L-methionine | intracellular | 2.1.1.178 | MetaCyc_GH6V_2768_MONOMER | -
MNXR8095_i: S-adenosyl-L-methionine:fluoride adenosyltransferase | 5'-deoxy-5'-fluoroadenosine + L-methionine zwitterion ⇌ S-adenosyl-L-methionine + fluoride | intracellular | 2.5.1.63 | - | -
MNXR57388_i | H(+) + N2-methylguanine2445 in 23S rRNA + S-adenosyl-L-homocysteine ⇌ guanine2445 in 23S rRNA + S-adenosyl-L-methionine | intracellular | 2.1.1.173 | MetaCyc_GH6V_2747_MONOMER | -
MNXR23710_i | H(+) + S-adenosyl-L-homocysteine + menaquinol-6 ⇌ S-adenosyl-L-methionine + demethylmenaquinol-6 | intracellular | 2.1.1.163 | MetaCyc_GH6V_2696_MONOMER | -
MNXR52141_i | S-adenosyl-L-homocysteine + a menaquinone ⇌ a demethylmenaquinone + S-adenosyl-L-methionine | intracellular | 2.1.1.-, 2.1.1.163 | MetaCyc_GH6V_2696_MONOMER | -
MNXR23773_i | H(+) + menaquinol-10 + S-adenosyl-L-homocysteine ⇌ S-adenosyl-L-methionine + demethylmenaquinol-10 | intracellular | 2.1.1.163 | MetaCyc_GH6V_2696_MONOMER | -
MNXR62488_i | H(+) + menaquinol-7 + S-adenosyl-L-homocysteine ⇌ S-adenosyl-L-methionine + demethylmenaquinol-7 | intracellular | 2.1.1.163 | MetaCyc_GH6V_2696_MONOMER | -
MNXR63708_i | H(+) + all-trans-Heptaprenyl diphosphate + 1,4-dihydroxy-2-naphthoate ⇌ diphosphate(3-) + CO(2) + demethylmenaquinol-7 | intracellular | 2.5.1.74 | MetaCyc_GH6V_3317_MONOMER | -
MNXR595_i: 2-Oxoglutarate dehydrogenase complex | CoA + 2-oxoglutarate + NAD(+) ⇌ NADH(2-) + CO(2) + succinyl-CoA(5-) | intracellular | 1.2.1.52, 1.2.4.2, 1.8.1.4, 2.3.1.61 | swp_2948 or swp_2949 or swp_4749 | -
MNXR48458_i: 2-oxoglutarate:[dihydrolipoyllysine-residue succinyltransferase]-lipoyllysine 2-oxidoreductase (decarboxylating, acceptor-succinylating) | 2 H(+) + 2-oxoglutarate + Enzyme N6-(lipoyl)lysine ⇌ CO(2) + [Dihydrolipoyllysine-residue succinyltransferase] S-succinyldihydrolipoyllysine | intracellular | 1.2.4.2 | swp_2948 or swp_2949 or swp_4749 | -
MNXR55423_i: R09094 | H(+) + formate ⇌ CO(2) + H2 | intracellular | - | swp_2139 or swp_4312 or swp_5023 or swp_5024 or swp_5025 or swp_5027 or swp_5028 or swp_5029 | -
MNXR5662_i: RXN-13158.c | NAD(+) + (2R,3S)-3-isopropylmalate(2-) ⇌ NADH(2-) + CO(2) + 4-methyl-2-oxopentanoate | intracellular | 1.1.1.85 | swp_2214 or MetaCyc_GH6V_2160_MONOMER | -
MNXR22907_i | H(+) + 4-methyl-2-oxopentanoate ⇌ CO(2) + 3-methylbutanal | intracellular | 4.1.1.1 | MetaCyc_GH6V_584_MONOMER | -
MNXR16261_i: 3-Methylbutanol:NAD(P) oxidoreductase | H(+) + NADH(2-) + 3-methylbutanal ⇌ isoamylol + NAD(+) | intracellular | 1.1.1.1, 1.1.1.265 | MetaCyc_GH6V_219_MONOMER or MetaCyc_GH6V_413_MONOMER or MetaCyc_GH6V_1261_MONOMER or MetaCyc_GH6V_2042_MONOMER or MetaCyc_GH6V_2570_MONOMER | -